A KEGG organism pathway
Organism: Streptococcus ilei I-G2 (Prokaryotes > Bacteria > Bacilli > Streptococcus)
Derived from the reference map by orthology, which does not show that the pathway is active here.

[Reactions]
L-Glutamate <=> Ammonia + 2-Oxoglutarate. L-Glutamate + NADP+ + H2O <=> 2-Oxoglutarate + Ammonia + NADPH + H+ (R00248, EC 1.4.1.4). Catalysed by glutamate dehydrogenase (NADP+): N596_05710.
L-Glutamate => L-Glutamine. ATP + L-Glutamate + Ammonia <=> ADP + Orthophosphate + L-Glutamine (R00253, EC 6.3.1.2). Catalysed by glutamine synthetase: N596_06195.
L-Glutamine => Ammonia + L-Glutamate. L-Glutamine + H2O <=> L-Glutamate + Ammonia (R00256, EC 6.3.5.5). Catalysed by carbamoyl-phosphate synthase large subunit: N596_02850; carbamoyl-phosphate synthase small subunit: N596_02855.
L-Glutamine => Carbamoyl phosphate. 2 ATP + L-Glutamine + HCO3- + H2O <=> 2 ADP + Orthophosphate + L-Glutamate + Carbamoyl phosphate (R00575, EC 6.3.5.5). Catalysed by carbamoyl-phosphate synthase large subunit: N596_02850; carbamoyl-phosphate synthase small subunit: N596_02855.
L-Glutamine => D-Glucosamine 6-phosphate. L-Glutamine + D-Fructose 6-phosphate <=> L-Glutamate + D-Glucosamine 6-phosphate (R00768, EC 2.6.1.16). Catalysed by glutamine---fructose-6-phosphate transaminase (isomerizing): N596_08800.
L-Glutamine => 5-Phosphoribosylamine. 5-Phosphoribosylamine + Diphosphate + L-Glutamate <=> L-Glutamine + 5-Phospho-alpha-D-ribose 1-diphosphate + H2O (R01072, EC 2.4.2.14). Catalysed by amidophosphoribosyltransferase: N596_07480.
L-Alanine <=> Pyruvate. L-Alanine + 2-Oxoglutarate <=> Pyruvate + L-Glutamate (R00258, EC 2.6.1.2). Catalysed by alanine-synthesizing transaminase: N596_05350.
Pyruvate => L-Alanine. L-Alanine + NAD+ + H2O <=> Pyruvate + Ammonia + NADH + H+ (R00396, EC 1.4.1.1). Catalysed by alanine dehydrogenase: N596_04625.
L-Aspartate => L-Asparagine. ATP + L-Aspartate + Ammonia <=> AMP + Diphosphate + L-Asparagine (R00483, EC 6.3.1.1). Catalysed by aspartate--ammonia ligase: N596_07840.
L-Asparagine => L-Aspartate. L-Asparagine + H2O <=> L-Aspartate + Ammonia (R00485, EC 3.5.1.1). Catalysed by L-asparaginase: N596_05365.
L-Asparagine => 2-Oxosuccinamate. L-Asparagine + 2-Oxo acid <=> 2-Oxosuccinamate + L-Amino acid (R01346, EC 2.6.1.14). Catalysed by asparagine---oxo-acid transaminase: N596_03020.
L-Aspartate => N6-(1,2-Dicarboxyethyl)-AMP. GTP + IMP + L-Aspartate <=> GDP + Orthophosphate + N6-(1,2-Dicarboxyethyl)-AMP (R01135, EC 6.3.4.4). Catalysed by adenylosuccinate synthase: N596_06610.
N6-(1,2-Dicarboxyethyl)-AMP => Fumarate. N6-(1,2-Dicarboxyethyl)-AMP <=> Fumarate + AMP (R01083, EC 4.3.2.2). Catalysed by adenylosuccinate lyase: N596_07560.

[Compounds on the reference map, across all species]
Ammonia; Pyruvate; L-Glutamate; 2-Oxoglutarate; Oxaloacetate; L-Alanine; Succinate; L-Aspartate; L-Glutamine; Fumarate; L-Asparagine; Citrate; Carbamoyl phosphate; Succinate semialdehyde; 4-Aminobutanoate; D-Glucosamine 6-phosphate; D-Aspartate; N-Carbamoyl-L-aspartate; 2-Oxoglutaramate; N-Acetyl-L-aspartate; 2-Oxosuccinamate; 5-Phosphoribosylamine; N-(L-Arginino)succinate; N6-(1,2-Dicarboxyethyl)-AMP; (S)-1-Pyrroline-5-carboxylate; N-Acetylaspartylglutamate; beta-Citryl-L-glutamate; N-Acetylaspartylglutamylglutamate

Name of this pathway: Alanine, aspartate and glutamate metabolism - Streptococcus ilei I-G2
KEGG pathway sig00250
Class: Metabolism > Amino acid metabolism

[Related pathways]
Glycolysis / Gluconeogenesis; Citrate cycle (TCA cycle); Arginine biosynthesis; Purine metabolism; Pyrimidine metabolism; Glycine, serine and threonine metabolism; Monobactam biosynthesis; Lysine biosynthesis; Histidine metabolism; Cyanoamino acid metabolism; D-Amino acid metabolism; Glutathione metabolism; Amino sugar and nucleotide sugar metabolism; Pyruvate metabolism; Glyoxylate and dicarboxylate metabolism; Butanoate metabolism; C5-Branched dibasic acid metabolism; Nicotinate and nicotinamide metabolism; Pantothenate and CoA biosynthesis; Porphyrin metabolism; Nitrogen metabolism
